One subsystem of Automatic model generated with PRIAM (SantosRAC/UNICAMP_RACSMaster), a genome-scale metabolic model of an organism or community that the file does not name: 8 reactions and 6 genes.
The model file names no subsystems; reactions are grouped by the subsystem or pathway that their identifiers have in BiGG, VMH, KEGG or MetaCyc, so a group may be only a fragment of its pathway.

reaction | equation | compartment | EC | gene rule | PMID
(1R,2S)-1-hydroxybutane-1,2,4-tricarboxylate:NAD+ oxidoreductase | Homoisocitrate + NAD+ <=> H+ + NADH + CO2 + 2-Oxoadipate | default Compartment | - | (evm.model.KI545857.1.175) or (evm.model.KI545873.1.91) | -
L-2-Aminoadipate-6-semialdehyde:NAD(P)+ 6-oxidoreductase | ATP + L-2-Aminoadipate => Diphosphate + L-2-Aminoadipate adenylate | default Compartment | - | evm.model.KI545862.1.259 | -
L-2-Aminoadipate-6-semialdehyde:NAD(P)+ 6-oxidoreductase | L-2-Aminoadipate adenylate + Holo-Lys2 => AMP + alpha-Aminoadipoyl-S-acyl enzyme | default Compartment | - | evm.model.KI545862.1.259 | -
L-2-Aminoadipate-6-semialdehyde:NAD(P)+ 6-oxidoreductase | H+ + NADPH + alpha-Aminoadipoyl-S-acyl enzyme => NADP+ + L-2-Aminoadipate 6-semialdehyde + Holo-Lys2 | default Compartment | - | evm.model.KI545862.1.259 | -
N6-(L-1,3-Dicarboxypropyl)-L-lysine:NAD+ oxidoreductase | N6-(L-1,3-Dicarboxypropyl)-L-lysine + NAD+ + H2O <=> H+ + NADH + 2-Oxoglutarate + L-Lysine | default Compartment | - | evm.model.KI545855.1.50 | -
2-Hydroxybutane-1,2,4-tricarboxylate 2-oxoglutarate-lyase | 2-Oxoglutarate + H2O + Acetyl-CoA <=> CoA + (R)-2-Hydroxybutane-1,2,4-tricarboxylate | default Compartment | - | evm.model.KI545855.1.200 | -
2-Hydroxybutane-1,2,4-tricarboxylate hydro-lyase | (R)-2-Hydroxybutane-1,2,4-tricarboxylate <=> (Z)-But-1-ene-1,2,4-tricarboxylate + H2O | default Compartment | - | evm.model.KI545857.1.93 | -
Homoisocitrate hydro-lyase | Homoisocitrate <=> (Z)-But-1-ene-1,2,4-tricarboxylate + H2O | default Compartment | - | (evm.model.KI545857.1.93) or (evm.model.KI545857.1.93) | -

Subsystem: Lysine biosynthesis